Gut microbiome atlas model msp_1336: Glycine, serine and threonine metabolism
Organism: Anaerococcus obesiensis == vaginalis (metagenomic species pangenome msp_1336)
11 reactions.
The model file names no subsystems; reactions are grouped by the subsystem or pathway that their identifiers have in BiGG, VMH, KEGG or MetaCyc, so a group may be only a fragment of its pathway.

1. L-serine ammonia-lyase, EC 4.2.1.13, 4.3.1.15, 4.3.1.17, 4.3.1.19
   L-Serine => NH3 + Pyruvate  (cytosol)

2. D-serine ammonia-lyase, EC 4.3.1.18
   D-Serine => NH3 + Pyruvate  (cytosol)

3. Sarcosine:oxygen oxidoreductase (demethylating), EC 1.5.3.1
   H2O + O2 + Sarcosine => H2O2 + Glycine + Formaldehyde  (cytosol)

4. L-Threonine acetaldehyde-lyase, EC 4.1.2.5
   Glycine + Acetaldehyde => L-Threonine  (cytosol)

5. L-threonine ammonia-lyase, EC 4.3.1.19
   L-Threonine => NH3 + 2-Oxobutyrate  (cytosol)

6. L-Cystathionine Lysteine-lyase (deaminating), EC 4.4.1.1
   H2O + Cystathionine <=> NH3 + L-Cysteine + 2-Oxobutyrate  (cytosol)

7. glycine:lipoylprotein oxidoreductase (decarboxylating and, EC 1.4.4.2
   Glycine + H+ + Lipoylprotein => CO2 + S-Aminomethyldihydrolipoylprotein  (cytosol)

8. S-aminomethyldihydrolipoylprotein:(6S)-tetrahydrofolate, EC 2.1.2.10
   Tetrahydrofolate + S-Aminomethyldihydrolipoylprotein <=> NH3 + 5-10-Methylenetetrahydrofolate + Dihydrolipolprotein  (cytosol)

9. 3-Phospho-D-glycerate:NAD+ 2-oxidoreductase, EC 1.1.1.95
   NADH + H+ + 3-Phosphonooxypyruvate => NAD + 3-Phosphoglycerate  (cytosol)

10. L-Allothreonine acetaldehyde-lyase, EC 4.1.2.5
   L-Allothreonine => Glycine + Acetaldehyde  (cytosol)

11. L-2,4-diaminobutanoate carboxy-lyase, EC 4.1.1.86
   H+ + L-2,4-Diaminobutyrate => CO2 + 1,3-Propanediamine  (cytosol)